Lactobacillus kunkeei strain LMbo (Tjmoutinho/Lactobacillus): Pentose phosphate pathway
Organism: Apilactobacillus kunkeei
12 reactions and 12 genes.
The model file names no subsystems; reactions are grouped by the subsystem or pathway that their identifiers have in BiGG, VMH, KEGG or MetaCyc, so a group may be only a fragment of its pathway.

1. beta-D-Glucose:NAD+ 1-oxoreductase (rxn01108_c), EC 1.1.1.118, 1.1.1.47
   NAD + beta-D-Glucose ⇌ NADH + H+ + Gluconolactone  (cytosol)
   Genes: 148814_._13_._peg_._446 or 148814_._13_._peg_._446

2. beta-D-Glucose:NADP+ 1-oxoreductase (rxn01109_c), EC 1.1.1.119, 1.1.1.47
   NADP + beta-D-Glucose ⇌ NADPH + H+ + Gluconolactone  (cytosol)
   Genes: 148814_._13_._peg_._446 or 148814_._13_._peg_._446

3. ATP:2-dehydro-3-deoxy-D-gluconate 6-phosphotransferase (rxn01123_c), EC 2.7.1.178, 2.7.1.45
   ATP + 2-keto-3-deoxygluconate ⇌ ADP + H+ + 2-Keto-3-deoxy-6-phosphogluconate  (cytosol)
   Genes: 148814_._13_._peg_._1142 or 148814_._13_._peg_._73

4. ATP:D-Gluconate 6-phosphotransferase (rxn01275_c), EC 2.7.1.12
   ATP + GLCN ⇌ ADP + H+ + 6-Phospho-D-gluconate  (cytosol)
   Genes: 148814_._13_._peg_._955 or 148814_._13_._peg_._955

5. 6-Phospho-D-gluconate:NADP+ 2-oxidoreductase (decarboxylating) (rxn01115_c), EC 1.1.1.351, 1.1.1.44
   NADP + 6-Phospho-D-gluconate → NADPH + CO2 + D-Ribulose5-phosphate  (cytosol)
   Genes: 148814_._13_._peg_._84

6. D-Ribulose-5-phosphate 3-epimerase (rxn01116_c), EC 5.1.3.1
   D-Ribulose5-phosphate ⇌ D-Xylulose5-phosphate  (cytosol)
   Genes: 148814_._13_._peg_._707

7. D-Xylulose 5-phosphate D-glyceraldehyde-3-phosphate-lyase (adding phosphate; acetyl-phosphate-forming) (rxn01187_c), EC 4.1.2.22, 4.1.2.9
   Phosphate + D-Xylulose5-phosphate → H2O + Glyceraldehyde3-phosphate + Acetylphosphate  (cytosol)
   Genes: 148814_._13_._peg_._198

8. D-ribose-5-phosphate aldose-ketose-isomerase (rxn00777_c), EC 5.3.1.6
   D-Ribulose5-phosphate → ribose-5-phosphate  (cytosol)

9. ATP:D-ribose-5-phosphate diphosphotransferase (rxn00770_c), EC 2.7.6.1
   ATP + ribose-5-phosphate ⇌ AMP + H+ + PRPP  (cytosol)
   Genes: 148814_._13_._peg_._316 or 148814_._13_._peg_._887

10. D-Ribose 1,5-phosphomutase (rxn00778_c), EC 5.4.2.2, 5.4.2.7
   Ribose 1-phosphate ⇌ ribose-5-phosphate  (cytosol)
   Genes: 148814_._13_._peg_._70

11. beta-D-Glucose-6-phosphate:NADP+ 1-oxoreductase (rxn01975_c), EC 1.1.1.49
   NADP + beta-D-Glucose 6-phosphate ⇌ NADPH + H+ + 6-phospho-D-glucono-1-5-lactone  (cytosol)
   Genes: 148814_._13_._peg_._85

12. 6-Phospho-D-glucono-1,5-lactone lactonohydrolase (rxn01476_c), EC 3.1.1.31
   H2O + 6-phospho-D-glucono-1-5-lactone → H+ + 6-Phospho-D-gluconate  (cytosol)
   Genes: 148814_._13_._peg_._1090